Purine metabolism in Treponema pallidum subsp. endemicum
Subsystem of 53436.3 (emmamglass/Bacterial_Pathogens_GENRE_Database), a genome-scale metabolic model of Treponema pallidum subsp. endemicum. It holds 60 reactions and 54 genes.
The model file names no subsystems; reactions are grouped by the subsystem or pathway that their identifiers have in BiGG, VMH, KEGG or MetaCyc, so a group may be only a fragment of its pathway.
Identifiers like tpc:TPECDC2_0053 are KEGG genes, often of other species, which seem to stand in for this genome's matching genes.

1. 2'-Deoxyguanosine 5'-diphosphate:oxidized-thioredoxin (rxn30429_c), EC 1.17.4.1
   GDP + trdrd ⇌ dGDP + H2O + trdox  (cytosol)
   Genes: tpc:TPECDC2_0053 or tpa:TP_1008

2. Dgmp Phosphotransferase (rxn32939_c), EC 2.7.4.12, 2.7.4.8
   dGMP + ATP + H+ ⇌ ADP + dGDP  (cytosol)
   Genes: btg:BTB_502p06140

3. Dgdp Phosphotransferase (rxn33383_c), EC 2.7.4.6
   ATP + dGDP ⇌ ADP + dGTP  (cytosol)
   Genes: tpa:TP_1010

4. 2'-Deoxyguanosine 5'-triphosphate diphosphohydrolase (rxn32974_c), EC 3.6.1.-, 3.6.1.19
   H2O + dGTP → PPi + 2 H+ + dGMP  (cytosol)
   Genes: tpa:TP_0438 or tpa:TP_0778

5. 2'-Deoxyguanosine 5'-monophosphate phosphohydrolase (rxn32378_c), EC 3.1.3.5
   H2O + dGMP → Deoxyguanosine + Phosphate  (cytosol)
   Genes: sfh:SFHH103_02859 or tpw:TPANIC_0419 or tpa:TP_0104 or pvo:PVOR_03923

6. 2'-Deoxyadenosine 5'-diphosphate:oxidized-thioredoxin (rxn30428_c), EC 1.17.4.1
   ADP + trdrd ⇌ dADP + H2O + trdox  (cytosol)
   Genes: tpc:TPECDC2_0053 or tpa:TP_1008

7. Atp:Damp Phosphotransferase (rxn32473_c), EC 2.7.4.11, 2.7.4.3
   ATP + H+ + dAMP ⇌ ADP + dADP  (cytosol)
   Genes: tpa:TP_0595

8. Dadp Phosphotransferase (rxn31847_c), EC 2.7.4.6
   ATP + dADP ⇌ ADP + dATP  (cytosol)
   Genes: tpa:TP_1010

9. Deoxyadenosine 5'-Triphosphate:Dna Deoxynucleotidyltransferase (Dna-Directed) (rxn05816_c), EC 2.7.7.7
   PPi → dATP  (cytosol)
   Genes: tpa:TP_1005 or tpw:TPANIC_0587 or tpa:TP_0669 or kbs:EPA93_43445 or tph:TPChic_0105 or say:TPY_0128 or tpa:TP_0521 or pali:A3K91_1715 or tpa:TP_0002 or tpa:TP_0643

10. Deoxyguanosine 5'-Triphosphate:Dna Deoxynucleotidyltransferase (Dna-Directed) (rxn05817_c), EC 2.7.7.7
   PPi → dGTP  (cytosol)
   Genes: tpa:TP_1005 or tpw:TPANIC_0587 or tpa:TP_0669 or kbs:EPA93_43445 or tph:TPChic_0105 or say:TPY_0128 or tpa:TP_0521 or pali:A3K91_1715 or tpa:TP_0002 or tpa:TP_0643

11. Adenylate Cyclase, Nucleus (rxn35429_c), EC 4.6.1.1
   ATP → cAMP + PPi + H+  (cytosol)
   Genes: pser:ABRG53_f005 or tpa:TP_0485 or mesw:A9K65_013865 or dwd:DSCW_13720 or erk:CD351_13240 or spkc:KC8_06955 or laj:A0128_14360 or sulr:B649_05835 or cap:CLDAP_05270 or rbm:TEF_07415

12. Adenosine 3',5'-Phosphate 5'-Nucleotidohydrolase, Nucleus (rxn35432_c), EC 3.1.4.17, 3.1.4.53
   H2O + cAMP → AMP + H+  (cytosol)
   Genes: ccoh:SAMEA4530647_0482

13. Guanylate Cyclase, Nucleus (rxn35443_c), EC 4.6.1.1, 4.6.1.2
   GTP → cGMP + PPi + H+  (cytosol)
   Genes: pser:ABRG53_f005 or tpa:TP_0485 or mesw:A9K65_013865 or dwd:DSCW_13720 or erk:CD351_13240 or spkc:KC8_06955 or laj:A0128_14360 or sulr:B649_05835 or cap:CLDAP_05270 or rbm:TEF_07415

14. Sulfate Adenylyltransferase (rxn33490_c), EC 2.7.7.4
   APS + PPi → Sulfate + ATP  (cytosol)
   Genes: rpc:RPC_4017 or dex:HWD60_19045 or alus:STSP2_01044 or rop:ROP_09870 or rpe:RPE_1761

15. Adenylylsulfate Kinase (rxn27688_c), EC 2.7.1.25
   ATP + APS ⇌ 3-phosphoadenylylsulfate + ADP + H+  (cytosol)
   Genes: rpc:RPC_4017 or dex:HWD60_19045 or alus:STSP2_01044 or rop:ROP_09870 or rpe:RPE_1761

16. Diphosphate 5-Phospho-Alpha-D-Ribosyltransferase (rxn32386_c), EC 2.4.2.22, 2.4.2.7, 2.4.2.8
   Guanine + PRPP → PPi + H+ + GMP  (cytosol)
   Genes: tpc:TPECDC2_1039 or cvo:CVOL_0419

17. Guanylate Kinase (rxn32176_c), EC 2.7.4.8
   GMP + ATP + H+ ⇌ ADP + GDP  (cytosol)
   Genes: btg:BTB_502p06140

18. 5'-AMP nucleotidase (rxn30908_c), EC 3.1.3.5
   H2O + GMP ⇌ Guanosine + Phosphate  (cytosol)
   Genes: sfh:SFHH103_02859 or tpw:TPANIC_0419 or tpa:TP_0104 or pvo:PVOR_03923

19. 1-(5'-Phosphoribosyl)-5-Amino-4-Imidazolecarboxamide:Pyrophosphate Phosphoribosyltransferase (rxn03039_c), EC 2.4.2.7
   5-Amino-4-imidazolecarboxyamide + PRPP → AICAR + PPi + H+  (cytosol)
   Genes: tpc:TPECDC2_1039

20. 10-Formyltetrahydrofolate:5'-phosphoribosyl-5-amino-4- (rxn27692_c), EC 2.1.2.3
   10-Formyltetrahydrofolate + AICAR ⇌ FAICAR + Tetrahydrofolate  (cytosol)

21. IMP 1,2-hydrolase (decyclizing) (rxn00832_c), EC 2.1.2.3, 3.5.4.10
   FAICAR → H2O + IMP  (cytosol)

22. IMP dehydrogenase (rxn27944_c), EC 1.1.1.205
   IMP + H2O + NAD ⇌ XMP + NADH + H+  (cytosol)
   Genes: aps:CFPG_756

23. Xanthosine 5'-Phosphate Phosphohydrolase (rxn33762_c), EC 3.1.3.5
   H2O + XMP → Xanthosine + Phosphate  (cytosol)
   Genes: sfh:SFHH103_02859 or tpw:TPANIC_0419 or tpa:TP_0104 or pvo:PVOR_03923

24. 5'-AMP nucleotidase (rxn30907_c), EC 3.1.3.5, 3.1.3.99
   H2O + IMP ⇌ Inosine + Phosphate  (cytosol)
   Genes: sfh:SFHH103_02859 or tpw:TPANIC_0419 or tpa:TP_0104 or pvo:PVOR_03923

25. Adenosine Deaminase (rxn31942_c), EC 3.5.4.4
   H2O + H+ + Adenosine ⇌ NH3 + Inosine  (cytosol)
   Genes: tpa:TP_0045

26. 5'-Inosinate phosphoribohydrolase (rxn00833_c), EC 3.2.2.12
   H2O + IMP ⇌ HYXN + ribose-5-phosphate  (cytosol)

27. Hypoxanthine:Nad+ Oxidoreductase (rxn32917_c), EC 1.17.1.4
   HYXN + H2O + NAD ⇌ NADH + H+ + XAN  (cytosol)
   Genes: tpp:TPASS_0079 or ssm:Spirs_1328

28. Xanthine Dehydrogenase (rxn31779_c), EC 1.1.1.204, 1.17.1.4
   XAN + H2O + NAD ⇌ Urate + NADH + H+  (cytosol)
   Genes: tpp:TPASS_0079 or ssm:Spirs_1328

29. Xanthosine:Orthophosphate Ribosyltransferase (rxn33382_c), EC 2.4.2.-, 2.4.2.1
   XAN + Ribose 1-phosphate → Phosphate + Xanthosine  (cytosol)
   Genes: tpa:TP_0734

30. Xmp:Pyrophosphate Phosphoribosyltransferase (rxn33365_c), EC 2.4.2.22, 2.4.2.8
   PRPP + XAN → PPi + H+ + XMP  (cytosol)
   Genes: cvo:CVOL_0419

31. Inosine:Phosphate Alpha-D-Ribosyltransferase (rxn01358_c), EC 2.4.2.1, 2.4.2.15
   HYXN + Ribose 1-phosphate → Phosphate + Inosine  (cytosol)
   Genes: tpa:TP_0734

32. Deoxyinosine:orthophosphate ribosyltransferase (rxn01985_c), EC 2.4.2.1, 2.4.2.4
   HYXN + deoxyribose-1-phosphate → Deoxyinosine + Phosphate  (cytosol)
   Genes: tpa:TP_0734

33. Deoxyadenosine Aminohydrolase (rxn32204_c), EC 3.5.4.4
   H2O + H+ + Deoxyadenosine ⇌ NH3 + Deoxyinosine  (cytosol)
   Genes: tpa:TP_0045

34. AMP polynucleotidylexotransferase (rxn38266_c), EC 2.7.7.19, 2.7.7.48, 2.7.7.6
   PPi → ATP  (cytosol)
   Genes: tpa:TP_0212 or tpc:TPECDC2_0241 or tpa:TP_0242 or tpa:TP_0701

35. Gtp:Rna Guanylyltransferase (Dna-Directed) (rxn05846_c), EC 2.7.7.48, 2.7.7.6
   PPi → GTP  (cytosol)
   Genes: tpa:TP_0212 or tpc:TPECDC2_0241 or tpa:TP_0242 or tpa:TP_0701

36. Adp-Ribose Pyrophosphatase (rxn28560_c), EC 3.6.1.-, 3.6.1.13, 3.6.1.21
   ADPribose + H2O → ribose-5-phosphate + AMP + 2 H+  (cytosol)
   Genes: tpu:TPADAL_0731

37. 3.6.4.9-RXN (rxn38233_c), EC 3.6.1.15, 3.6.1.3, 3.6.1.5
   H2O + ATP → ADP + Phosphate + H+  (cytosol)
   Genes: tpc:TPECDC2_1036 or ges:VT84_08615

38. 5'-Nucleotidase (rxn31973_c), EC 3.1.3.5
   H2O + AMP → Adenosine + Phosphate  (cytosol)
   Genes: sfh:SFHH103_02859 or tpw:TPANIC_0419 or tpa:TP_0104 or pvo:PVOR_03923

39. Purine Nucleoside Phosphorylase (rxn30188_c), EC 2.4.2.1
   Phosphate + Adenosine ⇌ Adenine + Ribose 1-phosphate  (cytosol)
   Genes: tpa:TP_0734

40. ADENPRIBOSYLTRAN-RXN (rxn38024_c), EC 2.4.2.7, 2.4.2.8
   PRPP + Adenine → PPi + AMP + H+  (cytosol)
   Genes: tpc:TPECDC2_1039

41. Deoxyadenosine:orthophosphate ribosyltransferase (rxn01859_c), EC 2.4.2.1
   Adenine + deoxyribose-1-phosphate → Phosphate + Deoxyadenosine  (cytosol)
   Genes: tpa:TP_0734

42. Purine Nucleoside Phosphorylase (rxn30189_c), EC 2.4.2.1, 2.4.2.15
   Guanine + Ribose 1-phosphate → Phosphate + Guanosine  (cytosol)
   Genes: tpa:TP_0734

43. 2'-Deoxyadenosine 5'-monophosphate phosphohydrolase (rxn33474_c), EC 3.1.3.5
   dAMP + H2O → Deoxyadenosine + Phosphate  (cytosol)
   Genes: sfh:SFHH103_02859 or tpw:TPANIC_0419 or tpa:TP_0104 or pvo:PVOR_03923

44. XTP pyrophosphohydrolase (rxn01962_c), EC 3.6.1.-, 3.6.1.19, 3.6.1.66
   XTP + H2O → PPi + 2 H+ + XMP  (cytosol)
   Genes: tpa:TP_0438 or tpa:TP_0778

45. GTP diphosphohydrolase (diphosphate-forming) (rxn33568_c), EC 3.6.1.19, 3.6.1.8
   H2O + GTP → PPi + 2 H+ + GMP  (cytosol)
   Genes: tpa:TP_0438 or tpa:TP_0778

46. Deoxyguanosine:orthophosphate ribosyltransferase (rxn01446_c), EC 2.4.2.1, 2.4.2.4
   deoxyribose-1-phosphate + Guanine → Phosphate + Deoxyguanosine  (cytosol)
   Genes: tpa:TP_0734

47. 2',3'-Cyclic GMP 3'-nucleotidohydrolase (rxn19339_c), EC 3.1.4.16
   2',3'-Cyclic GMP + H2O ⇌ Gp + H+  (cytosol)
   Genes: pxl:BS614_05930 or pvo:PVOR_03923

48. 3'-nucleotidase (GMP) (rxn17765_c), EC 3.1.3.6
   H2O + Gp → Phosphate + Guanosine  (cytosol)
   Genes: pxl:BS614_05930 or pvo:PVOR_03923

49. 2',3'-Cyclic AMP 3'-nucleotidohydrolase (rxn19338_c), EC 3.1.4.16
   2',3'-Cyclic AMP + H2O ⇌ 3'-AMP + H+  (cytosol)
   Genes: pxl:BS614_05930 or pvo:PVOR_03923

50. 3'-Adenosine monophosphate phosphohydrolase (rxn17763_c), EC 3.1.3.6
   H2O + 3'-AMP → Phosphate + Adenosine  (cytosol)
   Genes: pxl:BS614_05930 or pvo:PVOR_03923

51. Polyribonucleotide:Phosphate Guanylyltransferase (rxn05844_c), EC 2.7.7.8
   Phosphate → GDP  (cytosol)
   Genes: tpa:TP_0886

52. Polyribonucleotide:Phosphate Adenylyltransferase (rxn05842_c), EC 2.7.7.8
   Phosphate → ADP  (cytosol)
   Genes: tpa:TP_0886

53. Adenylokinase (rxn27685_c), EC 2.7.4.3
   ATP + AMP + H+ ⇌ 2 ADP  (cytosol)
   Genes: tpa:TP_0595

54. ATP:IDP phosphotransferase (rxn33573_c), EC 2.7.4.6
   ATP + IDP ⇌ ADP + ITP  (cytosol)
   Genes: tpa:TP_1010

55. Inosine 5'-triphosphate pyrophosphohydrolase (rxn32148_c), EC 3.6.1.-, 3.6.1.19, 3.6.1.8
   ITP + H2O → PPi + 2 H+ + IMP  (cytosol)
   Genes: tpa:TP_0438 or tpa:TP_0778

56. ATP:ADP phosphatransferase (rxn14393_c)
   →
   Genes: tpa:TP_1010 Closed in the default model.

57. Gdp Phosphotransferase (rxn33024_c), EC 2.7.4.6
   ATP + GDP ⇌ ADP + GTP  (cytosol)
   Genes: tpa:TP_1010

58. Atp:Didp Phosphotransferase (rxn02517_c), EC 2.7.4.6
   dIDP + ATP ⇌ dITP + ADP  (cytosol)
   Genes: tpa:TP_1010

59. 2'-Deoxyinosine-5'-triphosphate pyrophosphohydrolase (rxn02518_c), EC 3.6.1.-, 3.6.1.19
   dITP + H2O → dIMP + PPi + 2 H+  (cytosol)
   Genes: tpa:TP_0438 or tpa:TP_0778

60. Guanosine-5'-Triphosphate,3'-Diphosphate Pyrophosphatase (rxn33412_c), EC 3.6.1.11, 3.6.1.40
   Guanosine 5'-triphosphate,3'-diphosphate + H2O → Guanosine 3',5'-bis(diphosphate) + Phosphate + H+  (cytosol)
   Genes: tcm:HL41_06670